A KEGG organism pathway
Organism: Hevea brasiliensis (rubber tree) (Eukaryotes > Plants > Eudicots > Spurge family) (part 5 of 6)
Genes are placed on KEGG's reference pathway by orthology. The organism may not use every step.

[Further reactions]
* Phosphatidylethanolamine <=> Phosphatidate. Phosphatidylethanolamine + H2O <=> Ethanolamine + Phosphatidate (R02051, EC 3.1.4.4). Catalysed by phospholipase D1/2: 110631474, 110632137, 110633013, 110637033, 110637734, 110642225, 110642309, 110642965, 110648647, 110654802, 110657881, 110659081, 110659095, 110661028, 110665843, 110666138, 110671781, 110671829, 110672558; phospholipase D3/4: 110638644.
* Phosphatidate <=> CDP-diacylglycerol. CTP + Phosphatidate <=> Diphosphate + CDP-diacylglycerol (R01799, EC 2.7.7.41). Catalysed by phosphatidate cytidylyltransferase: 110646359, 110654906, 110658060, 110663027, 110669956.
* Phosphatidylcholine <=> Phosphatidate. Phosphatidylcholine + H2O <=> Phosphatidate + Choline (R01310, EC 3.1.4.4). Catalysed by phospholipase D1/2: 110631474, 110632137, 110633013, 110637033, 110637734, 110642225, 110642309, 110642965, 110648647, 110654802, 110657881, 110659081, 110659095, 110661028, 110665843, 110666138, 110671781, 110671829, 110672558; phospholipase D3/4: 110638644.
* Phosphatidate <=> 1-Acyl-sn-glycerol 3-phosphate. Phosphatidate + CoA <=> 1-Acyl-sn-glycerol 3-phosphate + Acyl-CoA (R02241, EC 2.3.1.51). Catalysed by 1-acyl-sn-glycerol-3-phosphate acyltransferase: 110658879; lysocardiolipin and lysophospholipid acyltransferase: 110635823, 110649114, 110665094; lysophospholipid acyltransferase: 110641189, 110654786; lysophosphatidic acid acyltransferase / lysophosphatidylinositol acyltransferase: 110633862, 110640114, 110652212; TAG lipase / steryl ester hydrolase / phospholipase A2 / LPA acyltransferase: 110639361, 110654878.
* Phosphatidylcholine <=> 1,2-Diacyl-sn-glycerol. Phosphatidylcholine + H2O <=> 1,2-Diacyl-sn-glycerol + Choline phosphate (R01312, EC 3.1.4.3). Catalysed by phospholipase C: 110656346, 110659590, 110662307, 110666369, 110671916.
* 1,2-Diacyl-sn-glycerol <=> Phosphatidate. ATP + 1,2-Diacyl-sn-glycerol <=> ADP + Phosphatidate (R02240, EC 2.7.1.107). Catalysed by diacylglycerol kinase (ATP): 110636248, 110637820, 110638488, 110651804, 110656941, 110657109, 110668270.
* Links 1,2-Diacyl-sn-glycerol and Triacylglycerol. Phospholipid + 1,2-Diacyl-sn-glycerol <=> Lysophospholipid + Triacylglycerol (R05333, EC 2.3.1.158). Catalysed by phospholipid:diacylglycerol acyltransferase: 110632849, 110635770, 110641537, 110651489, 110668138.
* Links Triacylglycerol and 1,2-Diacyl-sn-glycerol. Triacylglycerol + CoA <=> 1,2-Diacyl-sn-glycerol + Acyl-CoA (R02251, EC 2.3.1.20). Catalysed by diacylglycerol O-acyltransferase 1: 110633612, 110642432; diacylglycerol O-acyltransferase 2, plant: 110643432, 110643434, 110654569, 110654570; diacylglycerol O-acyltransferase 3, plant: 110653390, 110653391, 110669091.
* Links 1,2-Diacyl-sn-glycerol and Sulfoquinovosyldiacylglycerol. UDP-6-sulfoquinovose + 1,2-Diacyl-sn-glycerol <=> Sulfoquinovosyldiacylglycerol + UDP (R06867). Catalysed by sulfoquinovosyltransferase: 110648441, 110650820.
* Phosphatidylcholine <=> (9Z,12Z,15Z)-Octadecatrienoic acid. Phosphatidylcholine + H2O <=> 1-Acyl-sn-glycero-3-phosphocholine + (9Z,12Z,15Z)-Octadecatrienoic acid (R07859, EC 3.1.1.4). Catalysed by secretory phospholipase A2: 110634729; TAG lipase / steryl ester hydrolase / phospholipase A2 / LPA acyltransferase: 110639361, 110654878.
* Phosphatidylcholine <=> (9Z,12Z,15Z)-Octadecatrienoic acid. Phosphatidylcholine + H2O <=> 2-Acyl-sn-glycero-3-phosphocholine + (9Z,12Z,15Z)-Octadecatrienoic acid (R07860, EC 3.1.1.32). Catalysed by phospholipase A1: 110635844, 110635858, 110649275, 110649277; phospholipase A1: 110659933, 110660558.
* Phosphatidylethanolamine <=> 1,2-Diacyl-sn-glycerol. Phosphatidylethanolamine + H2O <=> 1,2-Diacyl-sn-glycerol + Ethanolamine phosphate (R02052, EC 3.1.4.3). Catalysed by phospholipase C: 110656346, 110659590, 110662307, 110666369, 110671916.
* Phosphatidyl-N-methylethanolamine <=> Phosphatidyl-N-dimethylethanolamine. S-Adenosyl-L-methionine + Phosphatidyl-N-methylethanolamine <=> S-Adenosyl-L-homocysteine + Phosphatidyl-N-dimethylethanolamine (R03424, EC 2.1.1.71). Catalysed by phosphatidyl-N-methylethanolamine N-methyltransferase: 110640774.
* Phosphatidyl-N-dimethylethanolamine <=> Phosphatidylcholine. S-Adenosyl-L-methionine + Phosphatidyl-N-dimethylethanolamine <=> S-Adenosyl-L-homocysteine + Phosphatidylcholine (R01320, EC 2.1.1.71). Catalysed by phosphatidyl-N-methylethanolamine N-methyltransferase: 110640774.
* Phosphatidylethanolamine <=> 1,2-Diacyl-sn-glycerol. CDP-ethanolamine + 1,2-Diacyl-sn-glycerol <=> CMP + Phosphatidylethanolamine (R02057, EC 2.7.8.1). Catalysed by ethanolaminephosphotransferase: 110638688, 110660709.
* Phosphatidylserine <=> Phosphatidylethanolamine. Phosphatidylethanolamine + L-Serine <=> Phosphatidylserine + Ethanolamine (R07376, EC 2.7.8.29). Catalysed by phosphatidylserine synthase 2: 110663430, 110663583.
* ADP <=> ATP. ATP + NDP <=> ADP + Nucleoside triphosphate (R00331, EC 2.7.4.6). Catalysed by nucleoside-diphosphate kinase: 110635843, 110637075, 110640088, 110663204, 110663947, 110665288.
* L-Ornithine <=> L-Glutamate 5-semialdehyde. L-Ornithine + 2-Oxoglutarate <=> L-Glutamate 5-semialdehyde + L-Glutamate (R00667, EC 2.6.1.13). Catalysed by ornithine--oxo-acid transaminase: 110635609, 110646574.
* L-Glutamate 5-semialdehyde <=> L-Glutamyl 5-phosphate. L-Glutamate 5-semialdehyde + Orthophosphate + NADP+ <=> L-Glutamyl 5-phosphate + NADPH + H+ (R03313, EC 1.2.1.41). Catalysed by delta-1-pyrroline-5-carboxylate synthetase: 110644032, 110645217.
* N-Acetyl-L-glutamate 5-semialdehyde <=> N-Acetyl-L-glutamate 5-phosphate. N-Acetyl-L-glutamate 5-semialdehyde + Orthophosphate + NADP+ <=> N-Acetyl-L-glutamate 5-phosphate + NADPH + H+ (R03443, EC 1.2.1.38). Catalysed by N-acetyl-gamma-glutamyl-phosphate reductase: 110634957, 110643551, 110643557.
* L-Ornithine <=> Putrescine. L-Ornithine <=> Putrescine + CO2 (R00670, EC 4.1.1.17). Catalysed by ornithine decarboxylase: 110632149.
* N-Methylputrescine <=> 1-Methylpyrrolinium. N-Methylputrescine + Oxygen + H+ <=> 1-Methylpyrrolinium + Hydrogen peroxide + Ammonia (R04027, EC 1.4.3.21). Catalysed by primary-amine oxidase: 110631819, 110640690, 110642098, 110642586, 110654130, 110658877, 110671061, 110671084, 110673169, 110673172.
* S-Adenosylmethioninamine + Putrescine <=> Spermidine. S-Adenosylmethioninamine + Putrescine <=> 5'-Methylthioadenosine + Spermidine (R01920, EC 2.5.1.16). Catalysed by spermidine synthase: 110635348, 110637495, 110646852, 110650562, 110652029, 110660466.
* sn-Glycerol 3-phosphate <=> Glycerone phosphate. sn-Glycerol 3-phosphate + NAD+ <=> Glycerone phosphate + NADH + H+ (R00842, EC 1.1.1.8). Catalysed by glycerol-3-phosphate dehydrogenase (NAD+): 110646333, 110656593, 110661173, 110662730, 110666595, 110668050.
* sn-Glycerol 3-phosphate <=> Glycerone phosphate. sn-Glycerol 3-phosphate + FAD <=> Glycerone phosphate + FADH2 (R00848, EC 1.1.5.3). Catalysed by glycerol-3-phosphate dehydrogenase: 110636848, 110647904.
* sn-Glycerol 3-phosphate <=> 1-Acyl-sn-glycerol 3-phosphate. sn-Glycerol 3-phosphate + Acyl-CoA <=> 1-Acyl-sn-glycerol 3-phosphate + CoA (R00851, EC 2.3.1.15). Catalysed by glycerol-3-phosphate O-acyltransferase 3/4: 110640757; glycerol-3-phosphate acyltransferase: 110638538, 110646211, 110647425, 110651097, 110652397, 110660090, 110660633, 110661385, 110664615, 110664619, 110671480.
* sn-Glycerol 3-phosphate <=> 2-Acyl-sn-glycerol 3-phosphate. sn-Glycerol 3-phosphate + Acyl-CoA <=> 2-Acyl-sn-glycerol 3-phosphate + CoA (R06872, EC 2.3.1.198). Catalysed by glycerol-3-phosphate acyltransferase: 110638538, 110646211, 110647425, 110651097, 110652397, 110660090, 110660633, 110661385, 110664615, 110664619, 110671480.
* D-Ribulose 5-phosphate <=> D-Xylulose 5-phosphate (R01529, EC 5.1.3.1). Catalysed by ribulose-phosphate 3-epimerase: 110636574, 110636835, 110656990, 110658509.
* 4-Hydroxy-3-polyprenylbenzoate <=> 3,4-Dihydroxy-5-polyprenylbenzoate. 4-Hydroxy-3-polyprenylbenzoate + 2 Reduced [2Fe-2S] ferredoxin + Oxygen + 2 H+ <=> 3,4-Dihydroxy-5-polyprenylbenzoate + 2 Oxidized [2Fe-2S] ferredoxin + H2O (R08770, EC 1.14.15.45). Catalysed by 4-hydroxy-3-polyprenylbenzoate 5-hydroxylase / 2-methoxy-6-polyprenylphenol 4-hydroxylase: 110641348.
* 3,4-Dihydroxy-5-polyprenylbenzoate <=> 3-Methoxy-4-hydroxy-5-polyprenylbenzoate. 3,4-Dihydroxy-5-polyprenylbenzoate + S-Adenosyl-L-methionine <=> 3-Methoxy-4-hydroxy-5-polyprenylbenzoate + S-Adenosyl-L-homocysteine (R08771, EC 2.1.1.114). Catalysed by polyprenyldihydroxybenzoate methyltransferase / 3-demethylubiquinol 3-O-methyltransferase: 110649540.
* 3-Methoxy-4-hydroxy-5-polyprenylbenzoate <=> 2-Polyprenyl-6-methoxyphenol. 3-Methoxy-4-hydroxy-5-polyprenylbenzoate <=> 2-Polyprenyl-6-methoxyphenol + CO2 (R08772, EC 4.1.1.130). Catalysed by 4-hydroxy-3-methoxy-5-polyprenylbenzoate decarboxylase: 110634777.
* 2-Polyprenyl-6-methoxyphenol <=> 2-Polyprenyl-6-methoxy-1,4-benzoquinone. 2-Polyprenyl-6-methoxyphenol + Oxygen <=> 2-Polyprenyl-6-methoxy-1,4-benzoquinone + H2O (R08773, EC 1.14.13.-). Catalysed by 4-hydroxy-3-polyprenylbenzoate 5-hydroxylase / 2-methoxy-6-polyprenylphenol 4-hydroxylase: 110641348.
* 2-Polyprenyl-6-methoxy-1,4-benzoquinone <=> 2-Polyprenyl-3-methyl-6-methoxy-1,4-benzoquinone. 2-Polyprenyl-6-methoxy-1,4-benzoquinone + S-Adenosyl-L-methionine <=> 2-Polyprenyl-3-methyl-6-methoxy-1,4-benzoquinone + S-Adenosyl-L-homocysteine (R08774). Catalysed by 2-methoxy-6-polyprenyl-1,4-benzoquinol methylase: 110664978.
* 2-Polyprenyl-3-methyl-5-hydroxy-6-methoxy-1,4-benzoquinone <=> Ubiquinone. 2-Polyprenyl-3-methyl-5-hydroxy-6-methoxy-1,4-benzoquinone + S-Adenosyl-L-methionine <=> Ubiquinone + S-Adenosyl-L-homocysteine (R08781, EC 2.1.1.64). Catalysed by polyprenyldihydroxybenzoate methyltransferase / 3-demethylubiquinol 3-O-methyltransferase: 110649540.
* Indolylmethylthiohydroximate <=> Indolylmethyl-desulfoglucosinolate. Indolylmethylthiohydroximate + UDP-glucose <=> Indolylmethyl-desulfoglucosinolate + UDP (R08164, EC 2.4.1.195). Catalysed by N-hydroxythioamide S-beta-glucosyltransferase: 110632036, 110643328, 110648928.
* D-Fructose 6-phosphate <=> D-Fructose 1,6-bisphosphate. ATP + D-Fructose 6-phosphate <=> ADP + D-Fructose 1,6-bisphosphate (R00756, EC 2.7.1.11). Catalysed by 6-phosphofructokinase 1: 110631560, 110644063, 110645731, 110646547, 110657729, 110667064, 110669036, 110669560.
* D-Fructose 1,6-bisphosphate <=> Glycerone phosphate + D-Glyceraldehyde 3-phosphate (R01068, EC 4.1.2.13). Catalysed by fructose-bisphosphate aldolase, class I: 110632911, 110638482, 110638559, 110642052, 110644113, 110650933, 110661567, 110663433, 110663434, 110663716.
* D-Glyceraldehyde 3-phosphate <=> Glycerone phosphate (R01015, EC 5.3.1.1). Catalysed by triosephosphate isomerase (TIM): 110632380, 110633988, 110639405, 110662527, 110668969.
* D-Glyceraldehyde 3-phosphate <=> 3-Phospho-D-glyceroyl phosphate. D-Glyceraldehyde 3-phosphate + Orthophosphate + NAD+ <=> 3-Phospho-D-glyceroyl phosphate + NADH + H+ (R01061, EC 1.2.1.12). Catalysed by glyceraldehyde 3-phosphate dehydrogenase (phosphorylating): 110634017, 110640464, 110660203, 110662882, 110665287, 110665697, 110665955, 110668366.
* D-Glyceraldehyde 3-phosphate + D-Fructose 6-phosphate <=> D-Erythrose 4-phosphate + D-Xylulose 5-phosphate. D-Fructose 6-phosphate + D-Glyceraldehyde 3-phosphate <=> D-Erythrose 4-phosphate + D-Xylulose 5-phosphate (R01067, EC 2.2.1.1). Catalysed by transketolase: 110656221, 110663007.
* D-Glyceraldehyde 3-phosphate + Sedoheptulose 7-phosphate <=> D-Xylulose 5-phosphate + D-Ribose 5-phosphate. Sedoheptulose 7-phosphate + D-Glyceraldehyde 3-phosphate <=> D-Ribose 5-phosphate + D-Xylulose 5-phosphate (R01641, EC 2.2.1.1). Catalysed by transketolase: 110656221, 110663007.
* D-Ribose 5-phosphate <=> 5-Phospho-alpha-D-ribose 1-diphosphate. ATP + D-Ribose 5-phosphate <=> AMP + 5-Phospho-alpha-D-ribose 1-diphosphate (R01049, EC 2.7.6.1). Catalysed by ribose-phosphate pyrophosphokinase: 110638330, 110638757, 110656557.
* D-Ribose 5-phosphate <=> D-Ribulose 5-phosphate (R01056, EC 5.3.1.6). Catalysed by ribose 5-phosphate isomerase A: 110639258, 110644997, 110650377, 110650452, 110656765, 110662575.
* D-Glyceraldehyde 3-phosphate + Sedoheptulose 7-phosphate <=> D-Erythrose 4-phosphate + D-Fructose 6-phosphate. Sedoheptulose 7-phosphate + D-Glyceraldehyde 3-phosphate <=> D-Erythrose 4-phosphate + D-Fructose 6-phosphate (R08575, EC 2.2.1.2). Catalysed by transaldolase: 110650222, 110653035, 110663614, 110664910.
* D-Fructose 6-phosphate <=> D-Fructose 1,6-bisphosphate. D-Fructose 1,6-bisphosphate + H2O <=> D-Fructose 6-phosphate + Orthophosphate (R00762, EC 3.1.3.11). Catalysed by fructose-1,6-bisphosphatase I: 110641480, 110642189, 110642190, 110642349, 110648970, 110669392, 110672612.
* D-Fructose 6-phosphate <=> D-Fructose 1,6-bisphosphate. Diphosphate + D-Fructose 6-phosphate <=> Orthophosphate + D-Fructose 1,6-bisphosphate (R00764, EC 2.7.1.90). Catalysed by diphosphate-dependent phosphofructokinase: 110631934, 110639676, 110656716, 110668772, 110669238.
* 2-Oxoadipate <=> Glutaryl-CoA. 2-Oxoadipate + CoA + NAD+ <=> Glutaryl-CoA + CO2 + NADH + H+ (R01933, EC 1.2.1.-). Catalysed by dihydrolipoyl dehydrogenase: 110632966, 110633025, 110633099, 110637222; 2-oxoglutarate dehydrogenase E2 component (dihydrolipoamide succinyltransferase): 110640714, 110645250, 110673438.
* L-2-Aminoadipate 6-semialdehyde <=> N6-(L-1,3-Dicarboxypropyl)-L-lysine. N6-(L-1,3-Dicarboxypropyl)-L-lysine + NAD+ + H2O <=> L-Glutamate + L-2-Aminoadipate 6-semialdehyde + NADH + H+ (R02313, EC 1.5.1.9). Catalysed by alpha-aminoadipic semialdehyde synthase: 110636542, 110636543.
* N6-(L-1,3-Dicarboxypropyl)-L-lysine <=> L-Lysine. N6-(L-1,3-Dicarboxypropyl)-L-lysine + NADP+ + H2O <=> L-Lysine + 2-Oxoglutarate + NADPH + H+ (R00716, EC 1.5.1.8). Catalysed by alpha-aminoadipic semialdehyde synthase: 110636542, 110636543.
* L-2-Aminoadipate <=> L-2-Aminoadipate 6-semialdehyde. L-2-Aminoadipate 6-semialdehyde + NAD+ + H2O <=> L-2-Aminoadipate + NADH + H+ (R03102, EC 1.2.1.31). Catalysed by aldehyde dehydrogenase family 7 member A1: 110634279, 110664616.
* L-2-Aminoadipate <=> L-2-Aminoadipate 6-semialdehyde. L-2-Aminoadipate 6-semialdehyde + NADP+ + H2O <=> L-2-Aminoadipate + NADPH + H+ (R03103, EC 1.2.1.31). Catalysed by aldehyde dehydrogenase family 7 member A1: 110634279, 110664616.
* Indole <=> L-Tryptophan. L-Serine + Indole <=> L-Tryptophan + H2O (R00674, EC 4.2.1.20). Catalysed by tryptophan synthase alpha chain: 110659665, 110665451; tryptophan synthase beta chain: 110633175, 110633188, 110649481, 110668804; tryptophan synthase beta chain: 110671584, 110671587.
* S-Adenosyl-L-methionine <=> S-Adenosylmethioninamine. S-Adenosyl-L-methionine + H+ <=> S-Adenosylmethioninamine + CO2 (R00178, EC 4.1.1.50). Catalysed by S-adenosylmethionine decarboxylase: 110637831, 110656032, 110657826, 110660711, 110664604, 110664835, 110670854, 110670867.
* Gibberellin A9 <=> Gibberellin A51. Gibberellin A9 + 2-Oxoglutarate + Oxygen <=> Gibberellin A51 + Succinate + CO2 (R06337, EC 1.14.11.13). Catalysed by gibberellin 2beta-dioxygenase: 110633181, 110634989, 110636639, 110641333, 110641782, 110653647, 110653648, 110656696, 110661811, 110664292, 110669071, 110670971, 110672963.
* Gibberellin A51 <=> Gibberellin A51-catabolite (R06343, EC 1.14.11.13). Catalysed by gibberellin 2beta-dioxygenase: 110633181, 110634989, 110636639, 110641333, 110641782, 110653647, 110653648, 110656696, 110661811, 110664292, 110669071, 110670971, 110672963.
* L-Arginine <=> Urea + L-Ornithine. L-Arginine + H2O <=> L-Ornithine + Urea (R00551, EC 3.5.3.1). Catalysed by arginase: 110656216, 110663008.
* L-Arginine <=> Agmatine. L-Arginine <=> Agmatine + CO2 (R00566, EC 4.1.1.19). Catalysed by arginine decarboxylase: 110649176, 110650048.
* Agmatine <=> N-Carbamoylputrescine. Agmatine + H2O <=> N-Carbamoylputrescine + Ammonia (R01416, EC 3.5.3.12). Catalysed by agmatine deiminase: 110661335, 110661337.
* Isocitrate <=> 2-Oxoglutarate. Isocitrate + NAD+ <=> 2-Oxoglutarate + CO2 + NADH + H+ (R00709, EC 1.1.1.41). Catalysed by isocitrate dehydrogenase (NAD+): 110638729, 110650017, 110655300, 110660580.
* Isocitrate <=> Oxalosuccinate. Isocitrate + NADP+ <=> Oxalosuccinate + NADPH + H+ (R01899, EC 1.1.1.42). Catalysed by isocitrate dehydrogenase: 110637170, 110637617, 110665888, 110669380.
* Oxalosuccinate <=> 2-Oxoglutarate. Oxalosuccinate <=> 2-Oxoglutarate + CO2 (R00268, EC 1.1.1.42). Catalysed by isocitrate dehydrogenase: 110637170, 110637617, 110665888, 110669380.
* (S)-Malate <=> Fumarate. (S)-Malate <=> Fumarate + H2O (R01082, EC 4.2.1.2). Catalysed by fumarate hydratase, class II: 110659264.
* D-Glucose 1-phosphate <=> ADP-glucose. ADP-glucose + H2O <=> AMP + D-Glucose 1-phosphate (R00951, EC 3.6.1.21). Catalysed by ADP-sugar diphosphatase: 110645498.
* D-Glucose 1-phosphate <=> alpha-D-Glucose 6-phosphate (R00959, EC 5.4.2.2). Catalysed by phosphoglucomutase: 110632981, 110669754, 110670127, 110670188.
* alpha-D-Glucose 6-phosphate <=> beta-D-Glucose 6-phosphate (R02739, EC 5.1.3.15, 5.3.1.9). Catalysed by glucose-6-phosphate 1-epimerase: 110638563, 110645077, 110648523, 110650589, 110654292, 110656295, 110658236, 110658238, 110659508, 110664983; glucose-6-phosphate isomerase: 110634189, 110640036, 110640037, 110641984, 110655707.
* beta-D-Glucose 6-phosphate <=> D-Glucono-1,5-lactone 6-phosphate. beta-D-Glucose 6-phosphate + NADP+ <=> D-Glucono-1,5-lactone 6-phosphate + NADPH + H+ (R02736, EC 1.1.1.363, 1.1.1.49). Catalysed by glucose-6-phosphate 1-dehydrogenase: 110632416, 110638135, 110644691, 110662885, 110664636, 110668361, 110673328.
* D-Glucono-1,5-lactone 6-phosphate <=> 6-Phospho-D-gluconate. D-Glucono-1,5-lactone 6-phosphate + H2O <=> 6-Phospho-D-gluconate (R02035, EC 3.1.1.31). Catalysed by 6-phosphogluconolactonase: 110632924, 110638006, 110638032, 110638033, 110647018, 110655355.
* 6-Phospho-D-gluconate <=> D-Ribulose 5-phosphate. 6-Phospho-D-gluconate + NADP+ <=> D-Ribulose 5-phosphate + CO2 + NADPH + H+ (R01528, EC 1.1.1.44). Catalysed by 6-phosphogluconate dehydrogenase: 110654497, 110656284, 110656987, 110657848.
* 6-Phospho-D-gluconate <=> D-Ribulose 5-phosphate. 6-Phospho-D-gluconate + NAD+ <=> D-Ribulose 5-phosphate + CO2 + NADH + H+ (R10221, EC 1.1.1.343). Catalysed by 6-phosphogluconate dehydrogenase: 110654497, 110656284, 110656987, 110657848.
* beta-D-Glucose 6-phosphate <=> D-Glucono-1,5-lactone 6-phosphate. beta-D-Glucose 6-phosphate + NAD+ <=> D-Glucono-1,5-lactone 6-phosphate + NADH + H+ (R10907, EC 1.1.1.363). Catalysed by glucose-6-phosphate 1-dehydrogenase: 110632416, 110638135, 110644691, 110662885, 110664636, 110668361, 110673328.
* alpha-D-Glucose 6-phosphate <=> beta-D-Fructose 6-phosphate (R02740, EC 5.3.1.9). Catalysed by glucose-6-phosphate isomerase: 110634189, 110640036, 110640037, 110641984, 110655707.
* alpha-D-Glucose 6-phosphate <=> D-Fructose 6-phosphate (R13199, EC 5.3.1.9). Catalysed by glucose-6-phosphate isomerase: 110634189, 110640036, 110640037, 110641984, 110655707.
* D-Glucose 1-phosphate <=> D-Glucose 6-phosphate (R08639, EC 5.4.2.2). Catalysed by phosphoglucomutase: 110632981, 110669754, 110670127, 110670188.
* D-Glucose 6-phosphate <=> D-Glucose. ATP + D-Glucose <=> ADP + D-Glucose 6-phosphate (R00299, EC 2.7.1.1). Catalysed by hexokinase: 110638884, 110645727, 110647576, 110651434, 110655096, 110660437, 110662688, 110666461.
* D-Gluconic acid <=> 6-Phospho-D-gluconate. ATP + D-Gluconic acid <=> ADP + 6-Phospho-D-gluconate (R01737, EC 2.7.1.12). Catalysed by gluconokinase: 110653587, 110653596, 110667689.
* D-Glucose 6-phosphate <=> D-Fructose 6-phosphate (R00771, EC 5.3.1.9). Catalysed by glucose-6-phosphate isomerase: 110634189, 110640036, 110640037, 110641984, 110655707.
* D-Glucose 6-phosphate <=> 1D-myo-Inositol 3-phosphate (R07324, EC 5.5.1.4). Catalysed by myo-inositol-1-phosphate synthase: 110643990, 110671455.
* 1D-myo-Inositol 3-phosphate <=> myo-Inositol. 1D-myo-Inositol 3-phosphate + H2O <=> myo-Inositol + Orthophosphate (R01187, EC 3.1.3.25). Catalysed by myo-inositol-1(or 4)-monophosphatase: 110661564; inositol-phosphate phosphatase / L-galactose 1-phosphate phosphatase: 110664496, 110667092; inositol-phosphate phosphatase / L-galactose 1-phosphate phosphatase / histidinol-phosphatase: 110657808.
* 1D-myo-Inositol 3-phosphate <=> myo-Inositol. ATP + myo-Inositol <=> ADP + 1D-myo-Inositol 3-phosphate (R07279, EC 2.7.1.64). Catalysed by 1D-myo-inositol 3-kinase: 110646298, 110654533, 110662119, 110666376.
* Starch <=> D-Glucose 1-phosphate. Starch + Orthophosphate <=> Amylose + D-Glucose 1-phosphate (R02111, EC 2.4.1.1). Catalysed by glycogen phosphorylase: 110631503, 110654641, 110657715, 110666337; 4-alpha-glucanotransferase: 110642784, 110667668.
* Starch <=> Maltose + Dextrin. Starch <=> Dextrin + Maltose (R02112, EC 3.2.1.1, 3.2.1.2). Catalysed by alpha-amylase: 110633513, 110636109, 110643617, 110646248, 110653556, 110658900, 110661022, 110668837; beta-amylase: 110632202, 110642498, 110643879, 110644567, 110660645, 110663206, 110671484.
* Maltodextrin <=> Maltose. Maltodextrin + H2O <=> Maltose (R11262, EC 3.2.1.1, 3.2.1.2). Catalysed by alpha-amylase: 110633513, 110636109, 110643617, 110646248, 110653556, 110658900, 110661022, 110668837; beta-amylase: 110632202, 110642498, 110643879, 110644567, 110660645, 110663206, 110671484.
* alpha,alpha-Trehalose <=> D-Glucose. alpha,alpha-Trehalose + H2O <=> 2 D-Glucose (R00010, EC 3.2.1.28). Catalysed by alpha,alpha-trehalase: 110643883, 110663803.
* Naringenin <=> Eriodictyol. Naringenin + [Reduced NADPH---hemoprotein reductase] + Oxygen <=> Eriodictyol + [Oxidized NADPH---hemoprotein reductase] + H2O (R02442, EC 1.14.14.81, 1.14.14.82). Catalysed by flavonoid 3'-monooxygenase: 110635515, 110636257; flavonoid 3',5'-hydroxylase: 110653348.
* Eriodictyol <=> Taxifolin. Eriodictyol + 2-Oxoglutarate + Oxygen <=> Taxifolin + Succinate + CO2 (R03640, EC 1.14.11.9). Catalysed by naringenin 3-dioxygenase: 110641151, 110642838.
* Taxifolin <=> Quercetin. Taxifolin + 2-Oxoglutarate + Oxygen <=> Quercetin + Succinate + CO2 + H2O (R02160, EC 1.14.20.6). Catalysed by flavonol synthase: 110654972, 110655043, 110665573.
* Isoquercitrin <=> Rutin. Isoquercitrin + UDP-L-rhamnose <=> Rutin + UDP (R04900, EC 2.4.1.159). Catalysed by flavonol-3-O-glucoside L-rhamnosyltransferase: 110646224.
* Isoquercitrin <=> Quercetin 3-O-beta-D-glucosyl-(1->2)-beta-D-glucoside. Isoquercitrin + UDP-glucose <=> Quercetin 3-O-beta-D-glucosyl-(1->2)-beta-D-glucoside + UDP (R06812, EC 2.4.1.239). Catalysed by flavonol-3-O-glucoside/galactoside glucosyltransferase: 110654844.
* Quercetin <=> Myricetin. Quercetin + [Reduced NADPH---hemoprotein reductase] + Oxygen <=> Myricetin + [Oxidized NADPH---hemoprotein reductase] + H2O (R10258, EC 1.14.14.81). Catalysed by flavonoid 3',5'-hydroxylase: 110653348.
* Taxifolin <=> Dihydromyricetin. Taxifolin + [Reduced NADPH---hemoprotein reductase] + Oxygen <=> Dihydromyricetin + [Oxidized NADPH---hemoprotein reductase] + H2O (R03639, EC 1.14.14.81). Catalysed by flavonoid 3',5'-hydroxylase: 110653348.
* Dihydromyricetin <=> Myricetin. Dihydromyricetin + 2-Oxoglutarate + Oxygen <=> Myricetin + Succinate + CO2 + H2O (R06539, EC 1.14.20.6). Catalysed by flavonol synthase: 110654972, 110655043, 110665573.
* Eriodictyol <=> Pentahydroxyflavanone. Eriodictyol + [Reduced NADPH---hemoprotein reductase] + Oxygen <=> Pentahydroxyflavanone + [Oxidized NADPH---hemoprotein reductase] + H2O (R04902, EC 1.14.14.81). Catalysed by flavonoid 3',5'-hydroxylase: 110653348.
* Pentahydroxyflavanone <=> Dihydromyricetin. Pentahydroxyflavanone + 2-Oxoglutarate + Oxygen <=> Dihydromyricetin + Succinate + CO2 (R05039, EC 1.14.11.9). Catalysed by naringenin 3-dioxygenase: 110641151, 110642838.
* Eriodictyol <=> Luteolin. Eriodictyol + [Reduced NADPH---hemoprotein reductase] + Oxygen <=> Luteolin + [Oxidized NADPH---hemoprotein reductase] + 2 H2O (R12279, EC 1.14.19.76). Catalysed by flavone synthase II: 110637536, 110639710, 110670394.
* Apigenin <=> Luteolin. Apigenin + [Reduced NADPH---hemoprotein reductase] + Oxygen <=> Luteolin + [Oxidized NADPH---hemoprotein reductase] + H2O (R06537, EC 1.14.14.81, 1.14.14.82). Catalysed by flavonoid 3'-monooxygenase: 110635515, 110636257; flavonoid 3',5'-hydroxylase: 110653348.
* Naringenin <=> Apigenin. Naringenin + [Reduced NADPH---hemoprotein reductase] + Oxygen <=> Apigenin + [Oxidized NADPH---hemoprotein reductase] + 2 H2O (R12278, EC 1.14.19.76). Catalysed by flavone synthase II: 110637536, 110639710, 110670394.
* O-Succinyl-L-homoserine <=> Succinate + L-Cystathionine. O-Succinyl-L-homoserine + L-Cysteine <=> L-Cystathionine + Succinate (R03260, EC 2.5.1.48). Catalysed by cystathionine gamma-synthase: 110640276, 110663835.
* Succinate <=> Succinyl-CoA. GTP + Succinate + CoA <=> GDP + Orthophosphate + Succinyl-CoA (R00432, EC 6.2.1.4). Catalysed by succinyl-CoA synthetase alpha subunit: 110657393; succinyl-CoA synthetase beta subunit: 110663358.
* Succinate <=> Succinyl-CoA. ITP + Succinate + CoA <=> IDP + Orthophosphate + Succinyl-CoA (R00727, EC 6.2.1.4). Catalysed by succinyl-CoA synthetase alpha subunit: 110657393; succinyl-CoA synthetase beta subunit: 110663358.
* Succinate <=> Fumarate. Quinone + Succinate <=> Hydroquinone + Fumarate (R02164, EC 1.3.5.1). Catalysed by succinate dehydrogenase (ubiquinone) flavoprotein subunit: 110634321, 110665020; succinate dehydrogenase (ubiquinone) iron-sulfur subunit: 110656600, 110662897.
* L-Threonine <=> Glycine. L-Threonine <=> Glycine + Acetaldehyde (R00751, EC 4.1.2.48). Catalysed by threonine aldolase: 110643242, 110662522.
* L-Threonine <=> 2-Oxobutanoate. L-Threonine <=> 2-Oxobutanoate + Ammonia (R00996, EC 4.3.1.19). Catalysed by threonine dehydratase: 110649171, 110666754.
* Daidzein <=> 2'-Hydroxydaidzein. Daidzein + [Reduced NADPH---hemoprotein reductase] + Oxygen <=> 2'-Hydroxydaidzein + [Oxidized NADPH---hemoprotein reductase] + H2O (R06606, EC 1.14.14.90). Catalysed by isoflavone/4'-methoxyisoflavone 2'-hydroxylase: 110645016, 110668814.
* Pseudobaptigenin <=> 2',7-Dihydroxy-4',5'-methylenedioxyisoflavone. Pseudobaptigenin + [Reduced NADPH---hemoprotein reductase] + Oxygen <=> 2',7-Dihydroxy-4',5'-methylenedioxyisoflavone + [Oxidized NADPH---hemoprotein reductase] + H2O (R07746, EC 1.14.14.90). Catalysed by isoflavone/4'-methoxyisoflavone 2'-hydroxylase: 110645016, 110668814.
* Abscisate <=> 8'-Hydroxyabscisate. Abscisate + [Reduced NADPH---hemoprotein reductase] + Oxygen <=> 8'-Hydroxyabscisate + [Oxidized NADPH---hemoprotein reductase] + H2O (R07202, EC 1.14.14.137). Catalysed by (+)-abscisic acid 8'-hydroxylase: 110636999, 110638661, 110643563, 110643639, 110646845, 110654303, 110655841, 110660365.
* Abscisate <=> Abscisic acid glucose ester. Abscisate + UDP-glucose <=> Abscisic acid glucose ester + UDP (R07575, EC 2.4.1.263). Catalysed by abscisate beta-glucosyltransferase: 110672175, 110672181.
* dTDP-L-rhamnose <=> dTDP-4-oxo-6-deoxy-D-glucose. dTDP-L-rhamnose + NADP+ <=> dTDP-4-oxo-6-deoxy-D-glucose + NADPH + H+ (R08935, EC 1.1.1.-). Catalysed by 3,5-epimerase/4-reductase: 110640010, 110654801, 110673701.
* (6E)-8-Hydroxygeraniol <=> (6E)-8-Oxogeranial. (6E)-8-Hydroxygeraniol + 2 NADP+ <=> (6E)-8-Oxogeranial + 2 NADPH + 2 H+ (R08499, EC 1.1.1.324). Catalysed by 8-hydroxygeraniol dehydrogenase: 110651640, 110657190, 110657297, 110658829, 110664407, 110664408, 110671751.
* Geranyl diphosphate <=> all-trans-Nonaprenyl diphosphate. Geranyl diphosphate + 7 Isopentenyl diphosphate <=> all-trans-Nonaprenyl diphosphate + 7 Diphosphate (R09250, EC 2.5.1.84). Catalysed by all-trans-nonaprenyl-diphosphate synthase: 110646978, 110661949.
* delta-Carotene <=> epsilon-Carotene (R07840, EC 5.5.1.18). Catalysed by lycopene epsilon-cyclase: 110633595.
* beta-Carotene <=> 9-cis-beta-Carotene (R10282, EC 5.2.1.14). Catalysed by beta-carotene isomerase: 110631731, 110645651.
* 9-cis-beta-Carotene <=> 9-cis-10'-Apo-beta-carotenal. 9-cis-beta-Carotene + Oxygen <=> 9-cis-10'-Apo-beta-carotenal + beta-Ionone (R10557, EC 1.13.11.68). Catalysed by 9-cis-beta-carotene 9',10'-cleaving dioxygenase: 110657770.
* 9-cis-10'-Apo-beta-carotenal <=> Carlactone. 9-cis-10'-Apo-beta-carotenal + 2 Oxygen <=> Carlactone + (2E,4E,6E)-7-Hydroxy-4-methylhepta-2,4,6-trienal (R10558, EC 1.13.11.69). Catalysed by carlactone synthase / all-trans-10'-apo-beta-carotenal 13,14-cleaving dioxygenase: 110648761.
* Links Echinenone and 3'-Hydroxyechinenone. Echinenone + 2 Reduced ferredoxin + H+ + Oxygen <=> 3'-Hydroxyechinenone + 2 Oxidized ferredoxin + H2O (R07561, EC 1.14.15.24). Catalysed by beta-carotene 3-hydroxylase: 110643463, 110656052, 110658181.
* Links 3'-Hydroxyechinenone and Adonixanthin. 3'-Hydroxyechinenone + 2 Reduced ferredoxin + H+ + Oxygen <=> Adonixanthin + 2 Oxidized ferredoxin + H2O (R07569, EC 1.14.15.24). Catalysed by beta-carotene 3-hydroxylase: 110643463, 110656052, 110658181.
* Echinenone <=> 3-Hydroxyechinenone. Echinenone + 2 Reduced ferredoxin + H+ + Oxygen <=> 3-Hydroxyechinenone + 2 Oxidized ferredoxin + H2O (R07562, EC 1.14.15.24). Catalysed by beta-carotene 3-hydroxylase: 110643463, 110656052, 110658181.
* 3-Hydroxyechinenone <=> Adonixanthin. 3-Hydroxyechinenone + 2 Reduced ferredoxin + H+ + Oxygen <=> Adonixanthin + 2 Oxidized ferredoxin + H2O (R07570, EC 1.14.15.24). Catalysed by beta-carotene 3-hydroxylase: 110643463, 110656052, 110658181.
* Violaxanthin <=> Capsorubin (R07320, EC 5.3.99.8). Catalysed by capsanthin/capsorubin synthase: 110663117.
* Antheraxanthin <=> Capsanthin (R07321, EC 5.3.99.8). Catalysed by capsanthin/capsorubin synthase: 110663117.
* Dihydrokaempferol <=> Taxifolin. Dihydrokaempferol + [Reduced NADPH---hemoprotein reductase] + Oxygen <=> Taxifolin + [Oxidized NADPH---hemoprotein reductase] + H2O (R03124, EC 1.14.14.81, 1.14.14.82). Catalysed by flavonoid 3'-monooxygenase: 110635515, 110636257; flavonoid 3',5'-hydroxylase: 110653348.
* Dihydrokaempferol <=> Kaempferol. Dihydrokaempferol + 2-Oxoglutarate + Oxygen <=> Kaempferol + Succinate + CO2 + H2O (R03126, EC 1.14.20.6). Catalysed by flavonol synthase: 110654972, 110655043, 110665573.
* Kaempferol <=> Quercetin. Kaempferol + [Reduced NADPH---hemoprotein reductase] + Oxygen <=> Quercetin + [Oxidized NADPH---hemoprotein reductase] + H2O (R06538, EC 1.14.14.81, 1.14.14.82). Catalysed by flavonoid 3'-monooxygenase: 110635515, 110636257; flavonoid 3',5'-hydroxylase: 110653348.
* Kaempferol 3-O-glucoside <=> Kaempferol 3-O-beta-D-glucosyl-(1->2)-beta-D-glucoside. Kaempferol 3-O-glucoside + UDP-glucose <=> Kaempferol 3-O-beta-D-glucosyl-(1->2)-beta-D-glucoside + UDP (R06804, EC 2.4.1.239). Catalysed by flavonol-3-O-glucoside/galactoside glucosyltransferase: 110654844.
* Kaempferol 3-O-glucoside <=> Kaempferol-3-O-rutinoside. Kaempferol 3-O-glucoside + UDP-L-rhamnose <=> Kaempferol-3-O-rutinoside + UDP (R12046, EC 2.4.1.159). Catalysed by flavonol-3-O-glucoside L-rhamnosyltransferase: 110646224.
* Kaempferol-3-O-galactoside <=> Kaempferol 3-O-beta-D-glucosylgalactoside. Kaempferol-3-O-galactoside + UDP-glucose <=> Kaempferol 3-O-beta-D-glucosylgalactoside + UDP (R08128, EC 2.4.1.-). Catalysed by flavonol-3-O-glucoside/galactoside glucosyltransferase: 110654844.

The pathway described above: Biosynthesis of secondary metabolites - Hevea brasiliensis (rubber tree)
KEGG pathway hbr01110
